One subsystem of reconC (gabrielatof/MCF7-Fn-MetabolicModel), a genome-scale metabolic model of Homo sapiens: 3 reactions and 1 gene.

- L-glutamic 5-semialdehyde => H+ + H2O + 1-pyrroline-5-carboxylate in the mitochondrion. L-glutamate 5-semialdehyde dehydratase, reversible, mitochondrial, no gene assigned. spontaneous reaction NCD
- 2 H+ + NADPH(4-) + 1-pyrroline-5-carboxylate => NADP(3-) + L-proline in the mitochondrion. pyrroline-5-carboxylate reductase (m) (EC 1.5.1.2), encoded by PYCR1.
- NAD(1-) + L-proline => 2 H+ + NADH(2-) + 1-pyrroline-5-carboxylate in the mitochondrion. proline oxidase (NAD), mitochondrial (EC 1.5.1.2, 1.5.99.8), no gene assigned. PMID 10192398.

Subsystem: Arginine and Proline Metabolism